Metabolic pathways - Streptococcus pasteurianus (part 1 of 5)
KEGG pathway stb01100
Organism: Streptococcus pasteurianus (Prokaryotes > Bacteria > Bacilli > Streptococcus)
Derived from the reference map by orthology, which does not show that the pathway is active here.
Class: Pathway map

Fatty acid biosynthesis, elongation (module M00083, complete in this genome)
Step 1: Acetyl-[acyl-carrier protein] + Malonyl-[acyl-carrier protein] <=> Acetoacetyl-[acp]. Acetyl-[acyl-carrier protein] + Malonyl-[acyl-carrier protein] <=> Acetoacetyl-[acp] + CO2 + Acyl-carrier protein (R04355, EC 2.3.1.179). Catalysed by 3-oxoacyl-[acyl-carrier-protein] synthase II: fabF (SGPB_0293).
Step 2: Acetoacetyl-[acp] <=> (3R)-3-Hydroxybutanoyl-[acyl-carrier protein]. (3R)-3-Hydroxybutanoyl-[acyl-carrier protein] + NADP+ <=> Acetoacetyl-[acp] + NADPH + H+ (R04533, EC 1.1.1.100). Catalysed by 3-oxoacyl-[acyl-carrier protein] reductase: fabG.1 (SGPB_0292), fabG.2 (SGPB_1540).
Step 3: (3R)-3-Hydroxybutanoyl-[acyl-carrier protein] <=> But-2-enoyl-[acyl-carrier protein]. (3R)-3-Hydroxybutanoyl-[acyl-carrier protein] <=> But-2-enoyl-[acyl-carrier protein] + H2O (R04428, EC 4.2.1.59). Catalysed by 3-hydroxyacyl-[acyl-carrier-protein] dehydratase: fabZ (SGPB_0295).
Step 4: But-2-enoyl-[acyl-carrier protein] <=> Butyryl-[acp]. Butyryl-[acp] + NAD+ <=> But-2-enoyl-[acyl-carrier protein] + NADH + H+ (R04429, EC 1.3.1.9). Catalysed by enoyl-[acyl-carrier protein] reductase II: fabK (SGPB_0290).
Step 5: Butyryl-[acp] + Malonyl-[acyl-carrier protein] <=> 3-Oxohexanoyl-[acp]. Butyryl-[acp] + Malonyl-[acyl-carrier protein] <=> 3-Oxohexanoyl-[acp] + CO2 + Acyl-carrier protein (R04952, EC 2.3.1.179). Catalysed by 3-oxoacyl-[acyl-carrier-protein] synthase II: fabF.
Step 6: 3-Oxohexanoyl-[acp] <=> (3R)-3-Hydroxyhexanoyl-[acyl-carrier protein]. (3R)-3-Hydroxyhexanoyl-[acyl-carrier protein] + NADP+ <=> 3-Oxohexanoyl-[acp] + NADPH + H+ (R04953, EC 1.1.1.100). Catalysed by 3-oxoacyl-[acyl-carrier protein] reductase: fabG.1, fabG.2.
Step 7: (3R)-3-Hydroxyhexanoyl-[acyl-carrier protein] <=> trans-Hex-2-enoyl-[acp]. (3R)-3-Hydroxyhexanoyl-[acyl-carrier protein] <=> trans-Hex-2-enoyl-[acp] + H2O (R04954, EC 4.2.1.59). Catalysed by 3-hydroxyacyl-[acyl-carrier-protein] dehydratase: fabZ.
Step 8: trans-Hex-2-enoyl-[acp] <=> Hexanoyl-[acp]. Hexanoyl-[acp] + NAD+ <=> trans-Hex-2-enoyl-[acp] + NADH + H+ (R04955, EC 1.3.1.9). Catalysed by enoyl-[acyl-carrier protein] reductase II: fabK.
Step 9: Hexanoyl-[acp] + Malonyl-[acyl-carrier protein] <=> 3-Oxooctanoyl-[acp]. Hexanoyl-[acp] + Malonyl-[acyl-carrier protein] <=> 3-Oxooctanoyl-[acp] + CO2 + Acyl-carrier protein (R04957, EC 2.3.1.179). Catalysed by 3-oxoacyl-[acyl-carrier-protein] synthase II: fabF.
Step 10: 3-Oxooctanoyl-[acp] <=> (3R)-3-Hydroxyoctanoyl-[acyl-carrier protein]. (3R)-3-Hydroxyoctanoyl-[acyl-carrier protein] + NADP+ <=> 3-Oxooctanoyl-[acp] + NADPH + H+ (R04536, EC 1.1.1.100). Catalysed by 3-oxoacyl-[acyl-carrier protein] reductase: fabG.1, fabG.2.
Step 11: (3R)-3-Hydroxyoctanoyl-[acyl-carrier protein] <=> trans-Oct-2-enoyl-[acp]. (3R)-3-Hydroxyoctanoyl-[acyl-carrier protein] <=> trans-Oct-2-enoyl-[acp] + H2O (R04537, EC 4.2.1.59). Catalysed by 3-hydroxyacyl-[acyl-carrier-protein] dehydratase: fabZ.
Step 12: trans-Oct-2-enoyl-[acp] <=> Octanoyl-[acp]. Octanoyl-[acp] + NAD+ <=> trans-Oct-2-enoyl-[acp] + NADH + H+ (R04958, EC 1.3.1.9). Catalysed by enoyl-[acyl-carrier protein] reductase II: fabK.
Step 13: Octanoyl-[acp] + Malonyl-[acyl-carrier protein] <=> 3-Oxodecanoyl-[acp]. Octanoyl-[acp] + Malonyl-[acyl-carrier protein] <=> 3-Oxodecanoyl-[acp] + CO2 + Acyl-carrier protein (R04960, EC 2.3.1.179). Catalysed by 3-oxoacyl-[acyl-carrier-protein] synthase II: fabF.
Step 14: 3-Oxodecanoyl-[acp] <=> (3R)-3-Hydroxydecanoyl-[acyl-carrier protein]. (3R)-3-Hydroxydecanoyl-[acyl-carrier protein] + NADP+ <=> 3-Oxodecanoyl-[acp] + NADPH (R04534, EC 1.1.1.100). Catalysed by 3-oxoacyl-[acyl-carrier protein] reductase: fabG.1, fabG.2.
Step 15: (3R)-3-Hydroxydecanoyl-[acyl-carrier protein] <=> trans-Dec-2-enoyl-[acp]. (3R)-3-Hydroxydecanoyl-[acyl-carrier protein] <=> trans-Dec-2-enoyl-[acp] + H2O (R04535, EC 4.2.1.59). Catalysed by 3-hydroxyacyl-[acyl-carrier-protein] dehydratase: fabZ.
Step 16: trans-Dec-2-enoyl-[acp] <=> Decanoyl-[acp]. Decanoyl-[acp] + NAD+ <=> trans-Dec-2-enoyl-[acp] + NADH + H+ (R04961, EC 1.3.1.9). Catalysed by enoyl-[acyl-carrier protein] reductase II: fabK.
Step 17: Decanoyl-[acp] + Malonyl-[acyl-carrier protein] <=> 3-Oxododecanoyl-[acp]. Decanoyl-[acp] + Malonyl-[acyl-carrier protein] <=> 3-Oxododecanoyl-[acp] + CO2 + Acyl-carrier protein (R04963, EC 2.3.1.179). Catalysed by 3-oxoacyl-[acyl-carrier-protein] synthase II: fabF.
Step 18: 3-Oxododecanoyl-[acp] <=> (3R)-3-Hydroxydodecanoyl-[acyl-carrier protein]. (3R)-3-Hydroxydodecanoyl-[acyl-carrier protein] + NADP+ <=> 3-Oxododecanoyl-[acp] + NADPH + H+ (R04964, EC 1.1.1.100). Catalysed by 3-oxoacyl-[acyl-carrier protein] reductase: fabG.1, fabG.2.
Step 19: (3R)-3-Hydroxydodecanoyl-[acyl-carrier protein] <=> trans-Dodec-2-enoyl-[acp]. (3R)-3-Hydroxydodecanoyl-[acyl-carrier protein] <=> trans-Dodec-2-enoyl-[acp] + H2O (R04965, EC 4.2.1.59). Catalysed by 3-hydroxyacyl-[acyl-carrier-protein] dehydratase: fabZ.
Step 20: trans-Dodec-2-enoyl-[acp] <=> Dodecanoyl-[acyl-carrier protein]. Dodecanoyl-[acyl-carrier protein] + NAD+ <=> trans-Dodec-2-enoyl-[acp] + NADH + H+ (R04724, EC 1.3.1.9). Catalysed by enoyl-[acyl-carrier protein] reductase II: fabK.
Step 21: Dodecanoyl-[acyl-carrier protein] + Malonyl-[acyl-carrier protein] <=> 3-Oxotetradecanoyl-[acp]. Dodecanoyl-[acyl-carrier protein] + Malonyl-[acyl-carrier protein] <=> 3-Oxotetradecanoyl-[acp] + CO2 + Acyl-carrier protein (R04726, EC 2.3.1.179). Catalysed by 3-oxoacyl-[acyl-carrier-protein] synthase II: fabF.
Step 22: 3-Oxotetradecanoyl-[acp] <=> (3R)-3-Hydroxytetradecanoyl-[acyl-carrier protein]. (3R)-3-Hydroxytetradecanoyl-[acyl-carrier protein] + NADP+ <=> 3-Oxotetradecanoyl-[acp] + NADPH + H+ (R04566, EC 1.1.1.100). Catalysed by 3-oxoacyl-[acyl-carrier protein] reductase: fabG.1, fabG.2.
Step 23: (3R)-3-Hydroxytetradecanoyl-[acyl-carrier protein] <=> trans-Tetradec-2-enoyl-[acp]. (3R)-3-Hydroxytetradecanoyl-[acyl-carrier protein] <=> trans-Tetradec-2-enoyl-[acp] + H2O (R04568, EC 4.2.1.59). Catalysed by 3-hydroxyacyl-[acyl-carrier-protein] dehydratase: fabZ.
Step 24: trans-Tetradec-2-enoyl-[acp] <=> Tetradecanoyl-[acp]. Tetradecanoyl-[acp] + NAD+ <=> trans-Tetradec-2-enoyl-[acp] + NADH + H+ (R04966, EC 1.3.1.9). Catalysed by enoyl-[acyl-carrier protein] reductase II: fabK.
Step 25: Tetradecanoyl-[acp] + Malonyl-[acyl-carrier protein] <=> 3-Oxohexadecanoyl-[acp]. Tetradecanoyl-[acp] + Malonyl-[acyl-carrier protein] <=> 3-Oxohexadecanoyl-[acp] + CO2 + Acyl-carrier protein (R04968, EC 2.3.1.179). Catalysed by 3-oxoacyl-[acyl-carrier-protein] synthase II: fabF.
Step 26: 3-Oxohexadecanoyl-[acp] <=> (3R)-3-Hydroxypalmitoyl-[acyl-carrier protein]. (3R)-3-Hydroxypalmitoyl-[acyl-carrier protein] + NADP+ <=> 3-Oxohexadecanoyl-[acp] + NADPH + H+ (R04543, EC 1.1.1.100). Catalysed by 3-oxoacyl-[acyl-carrier protein] reductase: fabG.1, fabG.2.
Step 27: (3R)-3-Hydroxypalmitoyl-[acyl-carrier protein] <=> trans-Hexadec-2-enoyl-[acp]. (3R)-3-Hydroxypalmitoyl-[acyl-carrier protein] <=> trans-Hexadec-2-enoyl-[acp] + H2O (R04544, EC 4.2.1.59). Catalysed by 3-hydroxyacyl-[acyl-carrier-protein] dehydratase: fabZ.
Step 28: trans-Hexadec-2-enoyl-[acp] <=> Hexadecanoyl-[acp]. Hexadecanoyl-[acp] + NAD+ <=> trans-Hexadec-2-enoyl-[acp] + NADH + H+ (R04969, EC 1.3.1.9). Catalysed by enoyl-[acyl-carrier protein] reductase II: fabK.

Valine/isoleucine biosynthesis, pyruvate => valine / 2-oxobutanoate => isoleucine (module M00019, complete in this genome)
Step 1: Pyruvate <=> (S)-2-Acetolactate. (S)-2-Acetolactate + CO2 <=> 2 Pyruvate (R00226, EC 2.2.1.6). Catalysed by acetolactate synthase I/II/III large subunit: ilvB (SGPB_0257), alsS (SGPB_0708); acetolactate synthase I/III small subunit: ilvH (SGPB_0258).
Step 2: (S)-2-Acetolactate <=> 3-Hydroxy-3-methyl-2-oxobutanoic acid (R05071, EC 1.1.1.86). Catalysed by ketol-acid reductoisomerase: ilvC (SGPB_0259).
Step 3: 3-Hydroxy-3-methyl-2-oxobutanoic acid => (R)-2,3-Dihydroxy-3-methylbutanoate. (R)-2,3-Dihydroxy-3-methylbutanoate + NADP+ <=> 3-Hydroxy-3-methyl-2-oxobutanoic acid + NADPH + H+ (R04440, EC 1.1.1.86). Catalysed by ketol-acid reductoisomerase: ilvC.
Alternative to steps 2-3: (S)-2-Acetolactate => (R)-2,3-Dihydroxy-3-methylbutanoate. (R)-2,3-Dihydroxy-3-methylbutanoate + NADP+ <=> (S)-2-Acetolactate + NADPH + H+ (R04439, EC 1.1.1.86). Catalysed by ketol-acid reductoisomerase: ilvC.
Step 4: (R)-2,3-Dihydroxy-3-methylbutanoate <=> 3-Methyl-2-oxobutanoic acid. (R)-2,3-Dihydroxy-3-methylbutanoate <=> 3-Methyl-2-oxobutanoic acid + H2O (R04441, EC 4.2.1.9). Catalysed by dihydroxy-acid dehydratase: ilvD (SGPB_0256).
Step 5: 3-Methyl-2-oxobutanoic acid <=> L-Valine. L-Valine + 2-Oxoglutarate <=> 3-Methyl-2-oxobutanoic acid + L-Glutamate (R01214, EC 2.6.1.42). Catalysed by branched-chain amino acid aminotransferase: ilvE (SGPB_0844).
Step 6: New starting compound: 2-Oxobutanoate <=> (S)-2-Aceto-2-hydroxybutanoate. Pyruvate + 2-Oxobutanoate <=> (S)-2-Aceto-2-hydroxybutanoate + CO2 (R08648, EC 2.2.1.6). Catalysed by acetolactate synthase I/II/III large subunit: ilvB, alsS; acetolactate synthase I/III small subunit: ilvH.
Step 7: (S)-2-Aceto-2-hydroxybutanoate <=> (R)-3-Hydroxy-3-methyl-2-oxopentanoate (R05069, EC 1.1.1.86). Catalysed by ketol-acid reductoisomerase: ilvC.
Step 8: (R)-3-Hydroxy-3-methyl-2-oxopentanoate => (R)-2,3-Dihydroxy-3-methylpentanoate. (R)-2,3-Dihydroxy-3-methylpentanoate + NADP+ <=> (R)-3-Hydroxy-3-methyl-2-oxopentanoate + NADPH + H+ (R05068, EC 1.1.1.86). Catalysed by ketol-acid reductoisomerase: ilvC.
Step 9: (R)-2,3-Dihydroxy-3-methylpentanoate <=> (S)-3-Methyl-2-oxopentanoic acid. (R)-2,3-Dihydroxy-3-methylpentanoate <=> (S)-3-Methyl-2-oxopentanoic acid + H2O (R05070, EC 4.2.1.9). Catalysed by dihydroxy-acid dehydratase: ilvD.
Step 10: (S)-3-Methyl-2-oxopentanoic acid <=> L-Isoleucine. L-Isoleucine + 2-Oxoglutarate <=> (S)-3-Methyl-2-oxopentanoic acid + L-Glutamate (R02199, EC 2.6.1.42). Catalysed by branched-chain amino acid aminotransferase: ilvE.

De novo purine biosynthesis, PRPP + glutamine => IMP (module M00048, complete in this genome)
Step 1: 5-Phospho-alpha-D-ribose 1-diphosphate + L-Glutamine <=> 5-Phosphoribosylamine. 5-Phosphoribosylamine + Diphosphate + L-Glutamate <=> L-Glutamine + 5-Phospho-alpha-D-ribose 1-diphosphate + H2O (R01072, EC 2.4.2.14). Catalysed by amidophosphoribosyltransferase: purF (SGPB_0029).
Step 2: 5-Phosphoribosylamine <=> 5'-Phosphoribosylglycinamide. ATP + 5-Phosphoribosylamine + Glycine <=> ADP + Orthophosphate + 5'-Phosphoribosylglycinamide (R04144, EC 6.3.4.13). Catalysed by phosphoribosylamine---glycine ligase: purD (SGPB_0033).
Step 3: 5'-Phosphoribosylglycinamide <=> 5'-Phosphoribosyl-N-formylglycinamide. 10-Formyltetrahydrofolate + 5'-Phosphoribosylglycinamide <=> Tetrahydrofolate + 5'-Phosphoribosyl-N-formylglycinamide (R04325, EC 2.1.2.2). Catalysed by phosphoribosylglycinamide formyltransferase 1: purN (SGPB_0031).
Step 4: 5'-Phosphoribosyl-N-formylglycinamide <=> 2-(Formamido)-N1-(5'-phosphoribosyl)acetamidine. ATP + 5'-Phosphoribosyl-N-formylglycinamide + L-Glutamine + H2O <=> ADP + Orthophosphate + 2-(Formamido)-N1-(5'-phosphoribosyl)acetamidine + L-Glutamate (R04463, EC 6.3.5.3). Catalysed by phosphoribosylformylglycinamidine synthase: purL (SGPB_0028).
Step 5: 2-(Formamido)-N1-(5'-phosphoribosyl)acetamidine <=> Aminoimidazole ribotide. ATP + 2-(Formamido)-N1-(5'-phosphoribosyl)acetamidine <=> ADP + Orthophosphate + Aminoimidazole ribotide (R04208, EC 6.3.3.1). Catalysed by phosphoribosylformylglycinamidine cyclo-ligase: purM (SGPB_0030).
Step 6: Aminoimidazole ribotide <=> 5-Carboxyamino-1-(5-phospho-D-ribosyl)imidazole. ATP + Aminoimidazole ribotide + HCO3- <=> ADP + Orthophosphate + 5-Carboxyamino-1-(5-phospho-D-ribosyl)imidazole (R07404, EC 6.3.4.18). Catalysed by 5-(carboxyamino)imidazole ribonucleotide synthase: purK (SGPB_0036).
Step 7: 5-Carboxyamino-1-(5-phospho-D-ribosyl)imidazole <=> 1-(5-Phospho-D-ribosyl)-5-amino-4-imidazolecarboxylate (R07405, EC 5.4.99.18). Catalysed by 5-(carboxyamino)imidazole ribonucleotide mutase: purE (SGPB_0035).
Step 8: 1-(5-Phospho-D-ribosyl)-5-amino-4-imidazolecarboxylate <=> 1-(5'-Phosphoribosyl)-5-amino-4-(N-succinocarboxamide)-imidazole. ATP + 1-(5-Phospho-D-ribosyl)-5-amino-4-imidazolecarboxylate + L-Aspartate <=> ADP + Orthophosphate + 1-(5'-Phosphoribosyl)-5-amino-4-(N-succinocarboxamide)-imidazole (R04591, EC 6.3.2.6). Catalysed by phosphoribosylaminoimidazole-succinocarboxamide synthase: purC (SGPB_0027).
Step 9: 1-(5'-Phosphoribosyl)-5-amino-4-(N-succinocarboxamide)-imidazole <=> 1-(5'-Phosphoribosyl)-5-amino-4-imidazolecarboxamide. 1-(5'-Phosphoribosyl)-5-amino-4-(N-succinocarboxamide)-imidazole <=> Fumarate + 1-(5'-Phosphoribosyl)-5-amino-4-imidazolecarboxamide (R04559, EC 4.3.2.2). Catalysed by adenylosuccinate lyase: purB (SGPB_0038).
Step 10: 1-(5'-Phosphoribosyl)-5-amino-4-imidazolecarboxamide <=> 1-(5'-Phosphoribosyl)-5-formamido-4-imidazolecarboxamide. 10-Formyltetrahydrofolate + 1-(5'-Phosphoribosyl)-5-amino-4-imidazolecarboxamide <=> Tetrahydrofolate + 1-(5'-Phosphoribosyl)-5-formamido-4-imidazolecarboxamide (R04560, EC 2.1.2.3). Catalysed by phosphoribosylaminoimidazolecarboxamide formyltransferase / IMP cyclohydrolase: purH (SGPB_0032).
Step 11: 1-(5'-Phosphoribosyl)-5-formamido-4-imidazolecarboxamide <=> IMP. IMP + H2O <=> 1-(5'-Phosphoribosyl)-5-formamido-4-imidazolecarboxamide (R01127, EC 3.5.4.10). Catalysed by phosphoribosylaminoimidazolecarboxamide formyltransferase / IMP cyclohydrolase: purH.

Histidine biosynthesis, PRPP => histidine (module M00026, complete in this genome)
Step 1: 5-Phospho-alpha-D-ribose 1-diphosphate <=> 1-(5-Phospho-D-ribosyl)-ATP. 1-(5-Phospho-D-ribosyl)-ATP + Diphosphate <=> ATP + 5-Phospho-alpha-D-ribose 1-diphosphate (R01071, EC 2.4.2.17). Catalysed by ATP phosphoribosyltransferase: hisG (SGPB_1371); ATP phosphoribosyltransferase regulatory subunit: hisZ (SGPB_1372).
Step 2: 1-(5-Phospho-D-ribosyl)-ATP <=> Phosphoribosyl-AMP. 1-(5-Phospho-D-ribosyl)-ATP + H2O <=> Phosphoribosyl-AMP + Diphosphate (R04035, EC 3.6.1.31). Catalysed by phosphoribosyl-ATP pyrophosphohydrolase: hisE (SGPB_1363).
Step 3: Phosphoribosyl-AMP <=> 5-(5-Phospho-D-ribosylaminoformimino)-1-(5-phosphoribosyl)-imidazole-4-carboxamide. Phosphoribosyl-AMP + H2O <=> 5-(5-Phospho-D-ribosylaminoformimino)-1-(5-phosphoribosyl)-imidazole-4-carboxamide (R04037, EC 3.5.4.19). Catalysed by phosphoribosyl-AMP cyclohydrolase: hisI (SGPB_1364).
Step 4: 5-(5-Phospho-D-ribosylaminoformimino)-1-(5-phosphoribosyl)-imidazole-4-carboxamide <=> N-(5'-Phospho-D-1'-ribulosylformimino)-5-amino-1-(5''-phospho-D-ribosyl)-4-imidazolecarboxamide (R04640, EC 5.3.1.16). Catalysed by phosphoribosylformimino-5-aminoimidazole carboxamide ribotide isomerase: hisA (SGPB_1366).
Step 5: N-(5'-Phospho-D-1'-ribulosylformimino)-5-amino-1-(5''-phospho-D-ribosyl)-4-imidazolecarboxamide <=> D-erythro-1-(Imidazol-4-yl)glycerol 3-phosphate. N-(5'-Phospho-D-1'-ribulosylformimino)-5-amino-1-(5''-phospho-D-ribosyl)-4-imidazolecarboxamide + L-Glutamine <=> D-erythro-1-(Imidazol-4-yl)glycerol 3-phosphate + 1-(5'-Phosphoribosyl)-5-amino-4-imidazolecarboxamide + L-Glutamate (R04558, EC 4.3.2.10). Catalysed by imidazole glycerol-phosphate synthase subunit HisF: hisF (SGPB_1365); imidazole glycerol-phosphate synthase subunit HisH: hisH (SGPB_1367).
Step 6: D-erythro-1-(Imidazol-4-yl)glycerol 3-phosphate <=> 3-(Imidazol-4-yl)-2-oxopropyl phosphate. D-erythro-1-(Imidazol-4-yl)glycerol 3-phosphate <=> 3-(Imidazol-4-yl)-2-oxopropyl phosphate + H2O (R03457, EC 4.2.1.19). Catalysed by imidazoleglycerol-phosphate dehydratase: hisB (SGPB_1368).
Step 7: 3-(Imidazol-4-yl)-2-oxopropyl phosphate <=> L-Histidinol phosphate. L-Histidinol phosphate + 2-Oxoglutarate <=> 3-(Imidazol-4-yl)-2-oxopropyl phosphate + L-Glutamate (R03243, EC 2.6.1.9). Catalysed by histidinol-phosphate aminotransferase: hisC (SGPB_1373).
Step 8: L-Histidinol phosphate <=> L-Histidinol. L-Histidinol phosphate + H2O <=> L-Histidinol + Orthophosphate (R03013, EC 3.1.3.15). Catalysed by histidinol-phosphatase (PHP family): SGPB_0667.
Step 9: L-Histidinol <=> L-Histidinal. L-Histidinol + NAD+ <=> L-Histidinal + NADH + H+ (R03012, EC 1.1.1.23). Catalysed by histidinol dehydrogenase: hisD (SGPB_1370).
Step 10: L-Histidinal <=> L-Histidine. L-Histidinal + H2O + NAD+ <=> L-Histidine + NADH + H+ (R01163, EC 1.1.1.23). Catalysed by histidinol dehydrogenase: hisD.

Glycolysis (Embden-Meyerhof pathway), glucose => pyruvate (module M00001, complete in this genome)
Step 1: alpha-D-Glucose <=> alpha-D-Glucose 6-phosphate. ATP + alpha-D-Glucose <=> ADP + alpha-D-Glucose 6-phosphate (R01786, EC 2.7.1.2). Catalysed by glucokinase: glk (SGPB_0467).
Step 2: alpha-D-Glucose 6-phosphate <=> D-Fructose 6-phosphate (R13199, EC 5.3.1.9). Catalysed by glucose-6-phosphate isomerase: pgi (SGPB_1891).
Step 3: D-Fructose 6-phosphate <=> D-Fructose 1,6-bisphosphate. ATP + D-Fructose 6-phosphate <=> ADP + D-Fructose 1,6-bisphosphate (R00756, EC 2.7.1.11). Catalysed by 6-phosphofructokinase 1: pfkA (SGPB_0854).
Step 4: D-Fructose 1,6-bisphosphate <=> Glycerone phosphate + D-Glyceraldehyde 3-phosphate (R01068, EC 4.1.2.13). Catalysed by fructose-bisphosphate aldolase, class II: fbaA (SGPB_0248).
Step 5: Glycerone phosphate <=> D-Glyceraldehyde 3-phosphate. D-Glyceraldehyde 3-phosphate <=> Glycerone phosphate (R01015, EC 5.3.1.1). Catalysed by triosephosphate isomerase (TIM): tpiA (SGPB_1406).
Step 6: D-Glyceraldehyde 3-phosphate <=> 3-Phospho-D-glyceroyl phosphate. D-Glyceraldehyde 3-phosphate + Orthophosphate + NAD+ <=> 3-Phospho-D-glyceroyl phosphate + NADH + H+ (R01061, EC 1.2.1.12). Catalysed by glyceraldehyde 3-phosphate dehydrogenase (phosphorylating): gapA (SGPB_1823).
Step 7: 3-Phospho-D-glyceroyl phosphate <=> 3-Phospho-D-glycerate. ATP + 3-Phospho-D-glycerate <=> ADP + 3-Phospho-D-glyceroyl phosphate (R01512, EC 2.7.2.3). Catalysed by phosphoglycerate kinase: pgk (SGPB_1822).
Step 8: 3-Phospho-D-glycerate <=> 2-Phospho-D-glycerate. 2-Phospho-D-glycerate <=> 3-Phospho-D-glycerate (R01518, EC 5.4.2.11). Catalysed by 2,3-bisphosphoglycerate-dependent phosphoglycerate mutase: gpm.2 (SGPB_0513).
Step 9: 2-Phospho-D-glycerate <=> Phosphoenolpyruvate. 2-Phospho-D-glycerate <=> Phosphoenolpyruvate + H2O (R00658, EC 4.2.1.11). Catalysed by enolase 1/2/3: eno (SGPB_1358).
Step 10: Phosphoenolpyruvate <=> Pyruvate. ATP + Pyruvate <=> ADP + Phosphoenolpyruvate (R00200, EC 2.7.1.40). Catalysed by pyruvate kinase: pyk (SGPB_0855).

Methionine biosynthesis, aspartate => homoserine => methionine (module M00017, complete in this genome)
Step 1: L-Aspartate <=> 4-Phospho-L-aspartate. ATP + L-Aspartate <=> ADP + 4-Phospho-L-aspartate (R00480, EC 2.7.2.4). Catalysed by aspartate kinase: lysC (SGPB_0284).
Step 2: 4-Phospho-L-aspartate <=> L-Aspartate 4-semialdehyde. L-Aspartate 4-semialdehyde + Orthophosphate + NADP+ <=> 4-Phospho-L-aspartate + NADPH + H+ (R02291, EC 1.2.1.11). Catalysed by aspartate-semialdehyde dehydrogenase: asd (SGPB_0970).
Step 3: L-Aspartate 4-semialdehyde <=> L-Homoserine. L-Homoserine + NAD+ <=> L-Aspartate 4-semialdehyde + NADH + H+ (R01773, EC 1.1.1.3). Catalysed by homoserine dehydrogenase: hom (SGPB_1093). Alternatively: L-Homoserine + NADP+ <=> L-Aspartate 4-semialdehyde + NADPH + H+ (R01775, EC 1.1.1.3). Catalysed by homoserine dehydrogenase: hom.
Step 4: L-Homoserine <=> O-Succinyl-L-homoserine. Succinyl-CoA + L-Homoserine <=> CoA + O-Succinyl-L-homoserine (R01777, EC 2.3.1.46). Catalysed by homoserine O-succinyltransferase/O-acetyltransferase: metA (SGPB_0687).
Step 5: O-Succinyl-L-homoserine <=> L-Cystathionine. O-Succinyl-L-homoserine + L-Cysteine <=> L-Cystathionine + Succinate (R03260, EC 2.5.1.48). Catalysed by cystathionine gamma-synthase: metB (SGPB_1576).
Step 6: From the product of step 3: L-Homoserine <=> O-Phospho-L-homoserine. ATP + L-Homoserine <=> ADP + O-Phospho-L-homoserine (R01771, EC 2.7.1.39). Catalysed by homoserine kinase: thrB (SGPB_1092).
Step 7: O-Phospho-L-homoserine <=> L-Cystathionine. Reaction R13363. No gene is listed for this step.
Step 8: L-Cystathionine <=> L-Homocysteine. L-Cystathionine + H2O <=> L-Homocysteine + Ammonia + Pyruvate (R01286, EC 4.4.1.13). Catalysed by cysteine-S-conjugate beta-lyase: patB (SGPB_0755), SGPB_1575.
Step 9: L-Homocysteine <=> L-Methionine. 5-Methyltetrahydrofolate + L-Homocysteine <=> Tetrahydrofolate + L-Methionine (R00946, EC 2.1.1.13). Catalysed by methionine synthase / methylenetetrahydrofolate reductase (NADH): yitJ (SGPB_1218). Alternatively: 5-Methyltetrahydropteroyltri-L-glutamate + L-Homocysteine <=> Tetrahydropteroyltri-L-glutamate + L-Methionine (R04405, EC 2.1.1.14). Catalysed by 5-methyltetrahydropteroyltriglutamate--homocysteine methyltransferase: metE (SGPB_1219).

Riboflavin biosynthesis, plants and bacteria, GTP => riboflavin/FMN/FAD (module M00125, complete in this genome)
Step 1: GTP <=> 2,5-Diamino-6-(5-phospho-D-ribosylamino)pyrimidin-4(3H)-one. GTP + 4 H2O <=> Formate + 2,5-Diamino-6-(5-phospho-D-ribosylamino)pyrimidin-4(3H)-one + 2 Orthophosphate (R00425, EC 3.5.4.25). Catalysed by 3,4-dihydroxy 2-butanone 4-phosphate synthase / GTP cyclohydrolase II: ribA (SGPB_0569).
Step 2: 2,5-Diamino-6-(5-phospho-D-ribosylamino)pyrimidin-4(3H)-one <=> 5-Amino-6-(5'-phosphoribosylamino)uracil. 2,5-Diamino-6-(5-phospho-D-ribosylamino)pyrimidin-4(3H)-one + H2O <=> 5-Amino-6-(5'-phosphoribosylamino)uracil + Ammonia (R03459, EC 3.5.4.26). Catalysed by diaminohydroxyphosphoribosylaminopyrimidine deaminase / 5-amino-6-(5-phosphoribosylamino)uracil reductase: ribD (SGPB_0567).
Step 3: 5-Amino-6-(5'-phosphoribosylamino)uracil <=> 5-Amino-6-(5'-phospho-D-ribitylamino)uracil. 5-Amino-6-(5'-phospho-D-ribitylamino)uracil + NADP+ <=> 5-Amino-6-(5'-phosphoribosylamino)uracil + NADPH + H+ (R03458, EC 1.1.1.193). Catalysed by diaminohydroxyphosphoribosylaminopyrimidine deaminase / 5-amino-6-(5-phosphoribosylamino)uracil reductase: ribD.
Step 4: 5-Amino-6-(5'-phospho-D-ribitylamino)uracil <=> 5-Amino-6-(1-D-ribitylamino)uracil. 5-Amino-6-(5'-phospho-D-ribitylamino)uracil + H2O <=> 5-Amino-6-(1-D-ribitylamino)uracil + Orthophosphate (R07280, EC 3.1.3.104). Catalysed by 5-amino-6-(5-phospho-D-ribitylamino)uracil phosphatase: SGPB_0304.
Step 5: New starting compound: D-Ribulose 5-phosphate <=> L-3,4-Dihydroxybutan-2-one 4-phosphate. D-Ribulose 5-phosphate <=> L-3,4-Dihydroxybutan-2-one 4-phosphate + Formate (R07281, EC 4.1.99.12). Catalysed by 3,4-dihydroxy 2-butanone 4-phosphate synthase / GTP cyclohydrolase II: ribA.
Step 6: 5-Amino-6-(1-D-ribitylamino)uracil + L-3,4-Dihydroxybutan-2-one 4-phosphate <=> 6,7-Dimethyl-8-(D-ribityl)lumazine. 5-Amino-6-(1-D-ribitylamino)uracil + L-3,4-Dihydroxybutan-2-one 4-phosphate <=> 6,7-Dimethyl-8-(D-ribityl)lumazine + 2 H2O + Orthophosphate (R04457, EC 2.5.1.78). Catalysed by 6,7-dimethyl-8-ribityllumazine synthase: ribH (SGPB_0570).
Step 7: 6,7-Dimethyl-8-(D-ribityl)lumazine <=> Riboflavin. 2 6,7-Dimethyl-8-(D-ribityl)lumazine <=> Riboflavin + 5-Amino-6-(1-D-ribitylamino)uracil (R00066, EC 2.5.1.9). Catalysed by riboflavin synthase: ribE (SGPB_0568).
Step 8: Riboflavin <=> FMN. ATP + Riboflavin <=> ADP + FMN (R00549, EC 2.7.1.26). Catalysed by riboflavin kinase / FMN adenylyltransferase: ribF (SGPB_1019).
Step 9: FMN <=> FAD. ATP + FMN <=> Diphosphate + FAD (R00161, EC 2.7.7.2). Catalysed by riboflavin kinase / FMN adenylyltransferase: ribF.

Deoxyribonucleotide biosynthesis, ADP/GDP/CDP/UDP => dATP/dGTP/dCTP/dUTP (module M00053, complete in this genome)
Step 1: ADP <=> dADP. dADP + Thioredoxin disulfide + H2O <=> Thioredoxin + ADP (R02017, EC 1.17.4.1). Catalysed by ribonucleoside-diphosphate reductase alpha chain: nrdE (SGPB_0580); ribonucleoside-diphosphate reductase beta chain: nrdF (SGPB_0579).
Step 2: dADP <=> dATP. ATP + dADP <=> ADP + dATP (R01137, EC 2.7.4.6). Catalysed by nucleoside-diphosphate kinase: ndk (SGPB_1343).
Step 3: New starting compound: GDP <=> dGDP. dGDP + Thioredoxin disulfide + H2O <=> GDP + Thioredoxin (R02019, EC 1.17.4.1). Catalysed by ribonucleoside-diphosphate reductase alpha chain: nrdE; ribonucleoside-diphosphate reductase beta chain: nrdF.
Step 4: dGDP <=> dGTP. ATP + dGDP <=> ADP + dGTP (R01857, EC 2.7.4.6). Catalysed by nucleoside-diphosphate kinase: ndk.
Step 5: New starting compound: CDP <=> dCDP. dCDP + Thioredoxin disulfide + H2O <=> Thioredoxin + CDP (R02024, EC 1.17.4.1). Catalysed by ribonucleoside-diphosphate reductase alpha chain: nrdE; ribonucleoside-diphosphate reductase beta chain: nrdF.
Step 6: dCDP <=> dCTP. ATP + dCDP <=> ADP + dCTP (R02326, EC 2.7.4.6). Catalysed by nucleoside-diphosphate kinase: ndk.
Step 7: New starting compound: UDP <=> dUDP. dUDP + Thioredoxin disulfide + H2O <=> Thioredoxin + UDP (R02018, EC 1.17.4.1). Catalysed by ribonucleoside-diphosphate reductase alpha chain: nrdE; ribonucleoside-diphosphate reductase beta chain: nrdF.
Step 8: dUDP <=> dUTP. ATP + dUDP <=> ADP + dUTP (R02331, EC 2.7.4.6). Catalysed by nucleoside-diphosphate kinase: ndk.

PreQ1 biosynthesis, GTP => 7-Aminomethyl-7-deazaguanine (module M00988, complete in this genome)
Step 1: GTP <=> Formamidopyrimidine nucleoside triphosphate. GTP + H2O <=> Formamidopyrimidine nucleoside triphosphate (R00428, EC 3.5.4.16). Catalysed by GTP cyclohydrolase IA: folE (SGPB_1086).
Step 2: Formamidopyrimidine nucleoside triphosphate <=> 2,5-Diaminopyrimidine nucleoside triphosphate. Formamidopyrimidine nucleoside triphosphate + H2O <=> 2,5-Diaminopyrimidine nucleoside triphosphate + Formate (R05046, EC 3.5.4.16). Catalysed by GTP cyclohydrolase IA: folE.
Step 3: 2,5-Diaminopyrimidine nucleoside triphosphate <=> 2,5-Diamino-6-(5'-triphosphoryl-3',4'-trihydroxy-2'-oxopentyl)-amino-4-oxopyrimidine (R05048, EC 3.5.4.16). Catalysed by GTP cyclohydrolase IA: folE.
Step 4: 2,5-Diamino-6-(5'-triphosphoryl-3',4'-trihydroxy-2'-oxopentyl)-amino-4-oxopyrimidine <=> 7,8-Dihydroneopterin 3'-triphosphate. 7,8-Dihydroneopterin 3'-triphosphate + H2O <=> 2,5-Diamino-6-(5'-triphosphoryl-3',4'-trihydroxy-2'-oxopentyl)-amino-4-oxopyrimidine (R04639, EC 3.5.4.16). Catalysed by GTP cyclohydrolase IA: folE.
Step 5: 7,8-Dihydroneopterin 3'-triphosphate <=> 6-Carboxy-5,6,7,8-tetrahydropterin. 7,8-Dihydroneopterin 3'-triphosphate + H2O <=> 6-Carboxy-5,6,7,8-tetrahydropterin + Acetaldehyde + Triphosphate (R09959, EC 4.1.2.50). Catalysed by 6-pyruvoyltetrahydropterin/6-carboxytetrahydropterin synthase: queD (SGPB_1202).
Step 6: 6-Carboxy-5,6,7,8-tetrahydropterin <=> 7-Carboxy-7-carbaguanine. 6-Carboxy-5,6,7,8-tetrahydropterin <=> 7-Carboxy-7-carbaguanine + Ammonia (R10002, EC 4.3.99.3). Catalysed by 7-carboxy-7-deazaguanine synthase: queE (SGPB_1201).
